A KEGG organism pathway
Organism: Yersinia pseudotuberculosis MD67 (Prokaryotes > Bacteria > Enterobacteria > Yersinia)
Projected from a reference pathway through KEGG orthologs, so not all of it need apply to this organism.

## Genes
* rnc (BZ21_2191): ribonuclease III [K03685; EC 3.1.26.3]
* orn (BZ21_3788): oligoribonuclease [K13288; EC 3.1.-.-]
* BZ21_961: RIO1 family protein [K07178; EC 2.7.11.1]

Name of this pathway: Ribosome biogenesis in eukaryotes - Yersinia pseudotuberculosis MD67
KEGG pathway ypu03008
Class: Genetic Information Processing > Translation
